A KEGG organism pathway
Organism: Staphylococcus aureus Bmb9393 (MRSA) (Prokaryotes > Bacteria > Bacilli > Staphylococcus) (part 6 of 6)
The steps and any description are KEGG's general ones. This genome's genes are matched to them by orthology.

Further reactions:
- 4-Aminobutyraldehyde <=> 4-Aminobutanoate. 4-Aminobutyraldehyde + NAD+ + H2O <=> 4-Aminobutanoate + NADH + H+ (R02549, EC 1.2.1.3). Catalysed by aldehyde dehydrogenase (NAD+): aldA, SABB_02447.
- 3,4-Dihydroxymandelaldehyde <=> 3,4-Dihydroxyphenylethyleneglycol. 3,4-Dihydroxyphenylethyleneglycol + NAD+ <=> 3,4-Dihydroxymandelaldehyde + NADH + H+ (R04880, EC 1.1.1.1). Catalysed by acetaldehyde dehydrogenase / alcohol dehydrogenase: adhE; alcohol dehydrogenase, propanol-preferring: adh.
- L-Glutamate 5-semialdehyde <=> L-Glutamate. L-Glutamate 5-semialdehyde + NAD+ + H2O <=> L-Glutamate + NADH + H+ (R00245, EC 1.2.1.88). Catalysed by 1-pyrroline-5-carboxylate dehydrogenase: rocA.
- 3'-Phosphoadenylyl sulfate <=> Adenylyl sulfate. 3'-Phosphoadenylyl sulfate + H2O <=> Adenylyl sulfate + Orthophosphate (R00508, EC 3.1.3.7). Catalysed by bifunctional oligoribonuclease and PAP phosphatase NrnA: SABB_03121.
- Galactitol <=> Galactitol 1-phosphate. Galactitol + Protein N(pi)-phospho-L-histidine <=> Galactitol 1-phosphate + Protein histidine (R05570, EC 2.7.1.200). Catalysed by galactitol PTS system EIIA component: SABB_01607; galactitol PTS system EIIB component: SABB_03070; galactitol PTS system EIIC component: SABB_01605.
- Lactose <=> Lactose 6'-phosphate. Protein N(pi)-phospho-L-histidine + Lactose <=> Protein histidine + Lactose 6'-phosphate (R04393, EC 2.7.1.207). Catalysed by lactose PTS system EIIA component: lacF (SABB_01469); lactose PTS system EIICB component: lacE (SABB_03032).
- Lactose 6'-phosphate <=> D-Galactose 6-phosphate. Lactose 6'-phosphate + H2O <=> beta-D-Glucose + D-Galactose 6-phosphate (R03256, EC 3.2.1.85). Catalysed by 6-phospho-beta-galactosidase: lacG (SABB_01471).
- D-Galactose 6-phosphate <=> D-Tagatose 6-phosphate (R03240, EC 5.3.1.26). Catalysed by galactose-6-phosphate isomerase: lacA (SABB_01465), lacB (SABB_01466).
- Raffinose <=> Melibiose. Raffinose + H2O <=> Melibiose + D-Fructose (R02410, EC 3.2.1.26). Catalysed by beta-fructofuranosidase: scrB.
- Stachyose <=> D-Gal alpha 1->6D-Gal alpha 1->6D-Glucose. Stachyose + H2O <=> D-Gal alpha 1->6D-Gal alpha 1->6D-Glucose + D-Fructose (R03635, EC 3.2.1.26). Catalysed by beta-fructofuranosidase: scrB.
- sn-Glycerol 3-phosphate <=> Glycerone phosphate. sn-Glycerol 3-phosphate + NAD+ <=> Glycerone phosphate + NADH + H+ (R00842, EC 1.1.1.94). Catalysed by glycerol-3-phosphate dehydrogenase (NAD(P)+): gpsA (SABB_00043).
- sn-Glycerol 3-phosphate <=> Glycerone phosphate. sn-Glycerol 3-phosphate + NADP+ <=> Glycerone phosphate + NADPH + H+ (R00844, EC 1.1.1.94). Catalysed by glycerol-3-phosphate dehydrogenase (NAD(P)+): gpsA.
- sn-Glycerol 3-phosphate <=> Glycerol. ATP + Glycerol <=> ADP + sn-Glycerol 3-phosphate (R00847, EC 2.7.1.30). Catalysed by glycerol kinase: glpK (SABB_00207).
- sn-Glycerol 3-phosphate <=> Glycerone phosphate. sn-Glycerol 3-phosphate + FAD <=> Glycerone phosphate + FADH2 (R00848, EC 1.1.5.3). Catalysed by glycerol-3-phosphate dehydrogenase: glpD (SABB_00206).
- sn-Glycerol 3-phosphate <=> 1-Acyl-sn-glycerol 3-phosphate. Acyl phosphate + sn-Glycerol 3-phosphate <=> 1-Acyl-sn-glycerol 3-phosphate + Orthophosphate (R12241, EC 2.3.1.275). Catalysed by acyl phosphate:glycerol-3-phosphate acyltransferase: plsY (SABB_00157).
- 1,2-Diacyl-sn-glycerol <=> Phosphatidate. ATP + 1,2-Diacyl-sn-glycerol <=> ADP + Phosphatidate (R02240, EC 2.7.1.107). Catalysed by diacylglycerol kinase (ATP): dagK (SABB_02323).
- 1,2-Diacyl-sn-glycerol <=> 3-D-Glucosyl-1,2-diacylglycerol. UDP-glucose + 1,2-Diacyl-sn-glycerol <=> UDP + 3-D-Glucosyl-1,2-diacylglycerol (R02689, EC 2.4.1.315). Catalysed by processive 1,2-diacylglycerol beta-glucosyltransferase: ugtP (SABB_00985).
- 3-D-Glucosyl-1,2-diacylglycerol <=> Diglucosyldiacylglycerol. 3-D-Glucosyl-1,2-diacylglycerol + UDP-glucose <=> Diglucosyldiacylglycerol + UDP (R04377, EC 2.4.1.315). Catalysed by processive 1,2-diacylglycerol beta-glucosyltransferase: ugtP.
- Diglucosyldiacylglycerol <=> Glycerophosphoglycoglycerolipid. Phosphatidylglycerol + Diglucosyldiacylglycerol <=> 1,2-Diacyl-sn-glycerol + Glycerophosphoglycoglycerolipid (R05081, EC 2.7.8.20). Catalysed by lipoteichoic acid synthase: ltaS (SABB_00769).
- alpha-Kojibiosyldiacylglycerol <=> Glycerophosphoglycoglycerolipid. Phosphatidylglycerol + alpha-Kojibiosyldiacylglycerol <=> 1,2-Diacyl-sn-glycerol + Glycerophosphoglycoglycerolipid (R10849, EC 2.7.8.20). Catalysed by lipoteichoic acid synthase: ltaS.
- N-Acetyl-D-glucosamine 6-phosphate <=> D-Glucosamine 6-phosphate. N-Acetyl-D-glucosamine 6-phosphate + H2O <=> D-Glucosamine 6-phosphate + Acetate (R02059, EC 3.5.1.25). Catalysed by N-acetylglucosamine-6-phosphate deacetylase: nagA (SABB_00750).
- N-Acetyl-D-glucosamine 6-phosphate <=> N-Acetyl-D-mannosamine 6-phosphate (R02087, EC 5.1.3.9). Catalysed by N-acylglucosamine-6-phosphate 2-epimerase: nanE (SABB_01530).
- N-Acetyl-D-glucosamine 6-phosphate <=> N-Acetylmuramic acid 6-phosphate. (R)-Lactate + N-Acetyl-D-glucosamine 6-phosphate <=> N-Acetylmuramic acid 6-phosphate + H2O (R08555, EC 4.2.1.126). Catalysed by N-acetylmuramic acid 6-phosphate etherase: murQ (SABB_01652).
- CDP-diacylglycerol <=> Phosphatidylglycerophosphate. CDP-diacylglycerol + sn-Glycerol 3-phosphate <=> CMP + Phosphatidylglycerophosphate (R01801, EC 2.7.8.5). Catalysed by CDP-diacylglycerol---glycerol-3-phosphate 3-phosphatidyltransferase: pgsA (SABB_03305).
- Phosphatidylglycerophosphate <=> Phosphatidylglycerol. Phosphatidylglycerophosphate + H2O <=> Phosphatidylglycerol + Orthophosphate (R02029, EC 3.1.3.27). Catalysed by phosphatidylglycerophosphatase: SABB_02859.
- Cardiolipin <=> Phosphatidylglycerol. 2 Phosphatidylglycerol <=> Cardiolipin + Glycerol (R07390, EC 2.7.8.-). Catalysed by cardiolipin synthase A/B: cls (SABB_02414), SABB_06132.
- D-Glucose 6-phosphate <=> D-Glucose. ATP + D-Glucose <=> ADP + D-Glucose 6-phosphate (R00299, EC 2.7.1.2). Catalysed by glucokinase: SABB_00469.
- D-Glucose 6-phosphate <=> D-Fructose 6-phosphate (R00771, EC 5.3.1.9). Catalysed by glucose-6-phosphate isomerase: pgi.
- D-Ornithine <=> 5-Amino-2-oxopentanoic acid. D-Ornithine + 2-Oxo acid <=> 5-Amino-2-oxopentanoic acid + D-Amino acid (R02459, EC 2.6.1.21). Catalysed by D-alanine transaminase: dat.
- Glutathione <=> Cys-Gly. Glutathione + H2O <=> Cys-Gly + L-Glutamate (R00494, EC 3.4.19.13). Catalysed by gamma-glutamyltranspeptidase / glutathione hydrolase: ggt (SABB_01643).
- Cys-Gly <=> Glycine + L-Cysteine. Cys-Gly + H2O <=> L-Cysteine + Glycine (R00899, EC 3.4.11.1). Catalysed by leucyl aminopeptidase: ampA (SABB_00911).
- Glutathione <=> (5-L-Glutamyl)-L-amino acid. Glutathione + L-Amino acid <=> Cys-Gly + (5-L-Glutamyl)-L-amino acid (R01262, EC 2.3.2.2). Catalysed by gamma-glutamyltranspeptidase / glutathione hydrolase: ggt.
- R-S-Glutathione <=> R-S-Cysteinylglycine. R-S-Glutathione + H2O <=> R-S-Cysteinylglycine + L-Glutamate (R03916, EC 2.3.2.2). Catalysed by gamma-glutamyltranspeptidase / glutathione hydrolase: ggt.
- R-S-Cysteinylglycine <=> S-Substituted L-cysteine. R-S-Cysteinylglycine + H2O <=> S-Substituted L-cysteine + Glycine (R04951, EC 3.4.11.1). Catalysed by leucyl aminopeptidase: ampA.
- Glutathione disulfide <=> Glutathione. 2 Glutathione + NADP+ <=> Glutathione disulfide + NADPH + H+ (R00115, EC 1.8.1.7). Catalysed by glutathione reductase (NADPH): SABB_01780.
- Glutathione disulfide <=> Glutathione. Hydrogen peroxide + 2 Glutathione <=> Glutathione disulfide + 2 H2O (R00274, EC 1.11.1.9). Catalysed by glutathione peroxidase: bsaA (SABB_00202), SABB_02031.
- Nitroalkane <=> Nitrite. Ethylnitronate + Oxygen + Reduced FMN <=> Acetaldehyde + Nitrite + FMN + H2O (R00025, EC 1.13.12.16). Catalysed by nitronate monooxygenase: SABB_02924.
- L-Asparagine <=> L-Aspartate. L-Asparagine + H2O <=> L-Aspartate + Ammonia (R00485, EC 3.5.1.1). Catalysed by L-asparaginase: ansA (SABB_00039).
- ITP <=> IMP. ITP + H2O <=> IMP + Diphosphate (R00720, EC 3.6.1.66). Catalysed by XTP/dITP diphosphohydrolase: SABB_00347.
- ITP <=> IDP. ATP + IDP <=> ADP + ITP (R00722, EC 2.7.4.6). Catalysed by nucleoside-diphosphate kinase: ndk.
- Ethanol <=> Acetaldehyde. Ethanol + NAD+ <=> Acetaldehyde + NADH + H+ (R00754, EC 1.1.1.1). Catalysed by acetaldehyde dehydrogenase / alcohol dehydrogenase: adhE; alcohol dehydrogenase, propanol-preferring: adh.
- D-Sorbitol <=> D-Fructose. D-Sorbitol + NAD+ <=> D-Fructose + NADH + H+ (R00875, EC 1.1.1.14). Catalysed by L-iditol 2-dehydrogenase: SABB_01603, gutB.
- D-Ribose <=> D-Ribose 5-phosphate. ATP + D-Ribose <=> ADP + D-Ribose 5-phosphate (R01051, EC 2.7.1.15). Catalysed by ribokinase: rbsK (SABB_01582).
- ADP-ribose <=> D-Ribose 5-phosphate. ADP-ribose + H2O <=> AMP + D-Ribose 5-phosphate (R01054, EC 3.6.1.13, 3.6.1.-). Catalysed by ADP-ribose diphosphatase: nudF (SABB_00423).
- Butanal <=> Butanoyl-CoA. Butanal + CoA + NAD+ <=> Butanoyl-CoA + NADH + H+ (R01172, EC 1.2.1.10). Catalysed by acetaldehyde dehydrogenase / alcohol dehydrogenase: adhE.
- 2-Oxosuccinamate <=> Oxaloacetate. 2-Oxosuccinamate + H2O <=> Oxaloacetate + Ammonia (R00348, EC 3.5.1.3). Catalysed by omega-amidase: SABB_02511.
- Acyl-[acyl-carrier protein] <=> trans-2,3-Dehydroacyl-[acyl-carrier protein]. Acyl-[acyl-carrier protein] + NADP+ <=> trans-2,3-Dehydroacyl-[acyl-carrier protein] + NADPH + H+ (R01404, EC 1.3.1.10). Catalysed by enoyl-[acyl-carrier protein] reductase I: fabI.
- Deoxycytidine <=> dCMP. ATP + Deoxycytidine <=> ADP + dCMP (R01666, EC 2.7.1.74). Catalysed by deoxyadenosine/deoxycytidine kinase: dck.
- (R)-S-Lactoylglutathione <=> (R)-Lactate. (R)-S-Lactoylglutathione + H2O <=> Glutathione + (R)-Lactate (R01736, EC 3.1.2.6). Catalysed by hydroxyacylglutathione hydrolase: SABB_00467, SABB_01768.
- O-Acetyl-L-homoserine <=> L-Homoserine. Acetyl-CoA + L-Homoserine <=> CoA + O-Acetyl-L-homoserine (R01776, EC 2.3.1.31). Catalysed by homoserine O-acetyltransferase/O-succinyltransferase: metX.
- O-Acetyl-L-homoserine <=> L-Homocysteine. O-Acetyl-L-homoserine + Thiosulfate + Thioredoxin + H+ <=> L-Homocysteine + Sulfite + Thioredoxin disulfide + Acetate (R02026). Catalysed by cystathionine gamma-synthase: SABB_02270.
- Imidazole-4-acetaldehyde <=> Imidazole-4-acetate. Imidazole-4-acetaldehyde + NAD+ + H2O <=> Imidazole-4-acetate + NADH + H+ (R04065, EC 1.2.1.3). Catalysed by aldehyde dehydrogenase (NAD+): aldA, SABB_02447.
- D-Mannitol 1-phosphate <=> D-Fructose 6-phosphate. D-Mannitol 1-phosphate + NAD+ <=> D-Fructose 6-phosphate + NADH + H+ (R00758, EC 1.1.1.17). Catalysed by mannitol-1-phosphate 5-dehydrogenase: mtlD (SABB_02480).
- Nicotinamide-beta-riboside <=> Nicotinamide. Nicotinamide-beta-riboside + Orthophosphate <=> Nicotinamide + alpha-D-Ribose 1-phosphate (R02294, EC 2.4.2.1). Catalysed by purine-nucleoside phosphorylase: deoD, SABB_02463.
- Nicotinamide D-ribonucleotide <=> NAD+. ATP + Nicotinamide D-ribonucleotide <=> Diphosphate + NAD+ (R00137, EC 2.7.7.18). Catalysed by nicotinate-nucleotide adenylyltransferase: SABB_06174.
- Deoxycytidine <=> Deoxyuridine. Deoxycytidine + H2O <=> Deoxyuridine + Ammonia (R02485, EC 3.5.4.5). Catalysed by cytidine deaminase: cdd.
- Deoxyuridine <=> dUMP. ATP + Deoxyuridine <=> ADP + dUMP (R02099, EC 2.7.1.21). Catalysed by thymidine kinase: tdk.
- Deoxyuridine <=> Uracil. Deoxyuridine + Orthophosphate <=> Uracil + 2-Deoxy-D-ribose 1-phosphate (R02484, EC 2.4.2.2, 2.4.2.1). Catalysed by pyrimidine-nucleoside phosphorylase: pdp; purine-nucleoside phosphorylase: deoD, SABB_02463.
- Mannitol <=> D-Mannitol 1-phosphate. Protein N(pi)-phospho-L-histidine + Mannitol <=> Protein histidine + D-Mannitol 1-phosphate (R02704, EC 2.7.1.197). Catalysed by mannitol PTS system EIIA component: mtlF (SABB_02479); mannitol PTS system EIICBA or EIICB component: mtlA (SABB_02477).
- beta-D-Fructose 6-phosphate <=> alpha-D-Glucose 6-phosphate. alpha-D-Glucose 6-phosphate <=> beta-D-Fructose 6-phosphate (R02740, EC 5.3.1.9). Catalysed by glucose-6-phosphate isomerase: pgi.
- 2-Deoxy-D-ribose 1-phosphate <=> 2-Deoxy-D-ribose 5-phosphate (R02749, EC 5.4.2.7). Catalysed by phosphopentomutase: deoB.
- 2-Deoxy-D-ribose 5-phosphate <=> D-Glyceraldehyde 3-phosphate. 2-Deoxy-D-ribose 5-phosphate <=> D-Glyceraldehyde 3-phosphate + Acetaldehyde (R01066, EC 4.1.2.4). Catalysed by deoxyribose-phosphate aldolase: deoC1 (SABB_01703), deoC2 (SABB_02462).
- 2-Deoxy-D-ribose 5-phosphate <=> Deoxyribose. 2-Deoxy-D-ribose 5-phosphate + ADP <=> Deoxyribose + ATP (R02750, EC 2.7.1.15). Catalysed by ribokinase: rbsK.
- 3-Oxoacyl-[acyl-carrier protein] <=> (3R)-3-Hydroxyacyl-[acyl-carrier protein]. (3R)-3-Hydroxyacyl-[acyl-carrier protein] + NADP+ <=> 3-Oxoacyl-[acyl-carrier protein] + NADPH + H+ (R02767, EC 1.1.1.100). Catalysed by 3-oxoacyl-[acyl-carrier protein] reductase: SABB_00226, SABB_06140.
- (3R)-3-Hydroxyacyl-[acyl-carrier protein] <=> trans-2,3-Dehydroacyl-[acyl-carrier protein]. (3R)-3-Hydroxyacyl-[acyl-carrier protein] <=> trans-2,3-Dehydroacyl-[acyl-carrier protein] + H2O (R10208, EC 4.2.1.59). Catalysed by 3-hydroxyacyl-[acyl-carrier-protein] dehydratase: fabZ.
- UDP-N-acetylmuramoyl-L-alanine <=> UDP-N-acetylmuramoyl-L-alanyl-D-glutamate. ATP + UDP-N-acetylmuramoyl-L-alanine + D-Glutamate <=> ADP + Orthophosphate + UDP-N-acetylmuramoyl-L-alanyl-D-glutamate (R02783, EC 6.3.2.9). Catalysed by UDP-N-acetylmuramoylalanine--D-glutamate ligase: murD (SABB_00321).
- UDP-N-acetylmuramoyl-L-alanyl-D-glutamate <=> UDP-N-acetylmuramoyl-L-alanyl-gamma-D-glutamyl-L-lysine. ATP + UDP-N-acetylmuramoyl-L-alanyl-D-glutamate + L-Lysine <=> ADP + Orthophosphate + UDP-N-acetylmuramoyl-L-alanyl-gamma-D-glutamyl-L-lysine (R02786, EC 6.3.2.7). Catalysed by UDP-N-acetylmuramoyl-L-alanyl-D-glutamate-L-lysine ligase: murE (SABB_00986).
- UDP-N-acetylmuramoyl-L-alanyl-gamma-D-glutamyl-L-lysine <=> UDPMurNAc(oyl-L-Ala-D-gamma-Glu-L-Lys-D-Ala-D-Ala). ATP + UDP-N-acetylmuramoyl-L-alanyl-gamma-D-glutamyl-L-lysine + D-Alanyl-D-alanine <=> ADP + Orthophosphate + UDPMurNAc(oyl-L-Ala-D-gamma-Glu-L-Lys-D-Ala-D-Ala) (R04573, EC 6.3.2.10). Catalysed by UDP-N-acetylmuramoyl-tripeptide--D-alanyl-D-alanine ligase: murF.
- UDPMurNAc(oyl-L-Ala-D-gamma-Glu-L-Lys-D-Ala-D-Ala) <=> MurAc(oyl-L-Ala-D-gamma-Glu-L-Lys-D-Ala-D-Ala)-diphospho-undecaprenol. UDPMurNAc(oyl-L-Ala-D-gamma-Glu-L-Lys-D-Ala-D-Ala) + di-trans,poly-cis-Undecaprenyl phosphate <=> UMP + MurAc(oyl-L-Ala-D-gamma-Glu-L-Lys-D-Ala-D-Ala)-diphospho-undecaprenol (R05629, EC 2.7.8.13). Catalysed by phospho-N-acetylmuramoyl-pentapeptide-transferase: mraY.
- MurAc(oyl-L-Ala-D-gamma-Glu-L-Lys-D-Ala-D-Ala)-diphospho-undecaprenol <=> Undecaprenyl-diphospho-N-acetylmuramoyl-(N-acetylglucosamine)-L-alanyl-gamma-D-glutamyl-L-lysyl-D-alanyl-D-alanine. MurAc(oyl-L-Ala-D-gamma-Glu-L-Lys-D-Ala-D-Ala)-diphospho-undecaprenol + UDP-N-acetyl-alpha-D-glucosamine <=> Undecaprenyl-diphospho-N-acetylmuramoyl-(N-acetylglucosamine)-L-alanyl-gamma-D-glutamyl-L-lysyl-D-alanyl-D-alanine + UDP (R05662, EC 2.4.1.227). Catalysed by UDP-N-acetylglucosamine--N-acetylmuramyl-(pentapeptide) pyrophosphoryl-undecaprenol N-acetylglucosamine transferase: murG.
- Undecaprenyl-diphospho-N-acetylmuramoyl-(N-acetylglucosamine)-L-alanyl-gamma-D-glutamyl-L-lysyl-D-alanyl-D-alanine <=> Undecaprenyl-diphospho-N-acetylmuramoyl-(N-acetylglucosamine)-L-alanyl-D-isoglutaminyl-L-lysyl-D-alanyl-D-alanine. ATP + Undecaprenyl-diphospho-N-acetylmuramoyl-(N-acetylglucosamine)-L-alanyl-gamma-D-glutamyl-L-lysyl-D-alanyl-D-alanine + Ammonia <=> ADP + Orthophosphate + Undecaprenyl-diphospho-N-acetylmuramoyl-(N-acetylglucosamine)-L-alanyl-D-isoglutaminyl-L-lysyl-D-alanyl-D-alanine (R05030, EC 6.3.5.13). Catalysed by lipid II isoglutaminyl synthase (glutamine-hydrolysing): SABB_03531; lipid II isoglutaminyl synthase (glutamine-hydrolysing): SABB_02317.
- Undecaprenyl-diphospho-N-acetylmuramoyl-(N-acetylglucosamine)-L-alanyl-D-isoglutaminyl-L-lysyl-D-alanyl-D-alanine <=> Undecaprenyl-diphospho-N-acetylmuramoyl-(N-acetylglucosamine)-L-alanyl-D-isoglutaminyl-L-lysyl-(glycyl)-D-alanyl-D-alanine. Glycyl-tRNA(Gly) + Undecaprenyl-diphospho-N-acetylmuramoyl-(N-acetylglucosamine)-L-alanyl-D-isoglutaminyl-L-lysyl-D-alanyl-D-alanine <=> tRNA(Gly) + Undecaprenyl-diphospho-N-acetylmuramoyl-(N-acetylglucosamine)-L-alanyl-D-isoglutaminyl-L-lysyl-(glycyl)-D-alanyl-D-alanine (R08776, EC 2.3.2.16). Catalysed by peptidoglycan pentaglycine glycine transferase (the first glycine): femX (SABB_01408).
- Undecaprenyl-diphospho-N-acetylmuramoyl-(N-acetylglucosamine)-L-alanyl-D-isoglutaminyl-L-lysyl-(glycyl)-D-alanyl-D-alanine <=> Undecaprenyl-diphospho-N-acetylmuramoyl-(N-acetylglucosamine)-L-alanyl-D-isoglutaminyl-L-lysyl-(glycyl)3-D-alanyl-D-alanine. 2 Glycyl-tRNA(Gly) + Undecaprenyl-diphospho-N-acetylmuramoyl-(N-acetylglucosamine)-L-alanyl-D-isoglutaminyl-L-lysyl-(glycyl)-D-alanyl-D-alanine <=> 2 tRNA(Gly) + Undecaprenyl-diphospho-N-acetylmuramoyl-(N-acetylglucosamine)-L-alanyl-D-isoglutaminyl-L-lysyl-(glycyl)3-D-alanyl-D-alanine (R08777, EC 2.3.2.17). Catalysed by peptidoglycan pentaglycine glycine transferase (the second and third glycine): femA (SABB_00138).
- Undecaprenyl-diphospho-N-acetylmuramoyl-(N-acetylglucosamine)-L-alanyl-D-isoglutaminyl-L-lysyl-(glycyl)3-D-alanyl-D-alanine <=> Undecaprenyl-diphospho-N-acetylmuramoyl-(N-acetylglucosamine)-L-alanyl-D-isoglutaminyl-L-lysyl-(glycyl)5-D-alanyl-D-alanine. 2 Glycyl-tRNA(Gly) + Undecaprenyl-diphospho-N-acetylmuramoyl-(N-acetylglucosamine)-L-alanyl-D-isoglutaminyl-L-lysyl-(glycyl)3-D-alanyl-D-alanine <=> 2 tRNA(Gly) + Undecaprenyl-diphospho-N-acetylmuramoyl-(N-acetylglucosamine)-L-alanyl-D-isoglutaminyl-L-lysyl-(glycyl)5-D-alanyl-D-alanine (R08778, EC 2.3.2.18). Catalysed by peptidoglycan pentaglycine glycine transferase (the fourth and fifth glycine): femB (SABB_00137).
- XTP <=> Xanthosine 5'-phosphate. XTP + H2O <=> Xanthosine 5'-phosphate + Diphosphate (R02720, EC 3.6.1.66). Catalysed by XTP/dITP diphosphohydrolase: SABB_00347.
- Pantetheine <=> Pantetheine 4'-phosphate. ATP + Pantetheine <=> ADP + Pantetheine 4'-phosphate (R02971, EC 2.7.1.33). Catalysed by type II pantothenate kinase: coaW.
- 3-Mercaptolactate <=> Mercaptopyruvate. 3-Mercaptolactate + NAD+ <=> Mercaptopyruvate + NADH + H+ (R03104, EC 1.1.1.27). Catalysed by L-lactate dehydrogenase: ldh1, ldh2.
- UDP-N-acetylmuramoyl-L-alanine <=> UDP-N-acetylmuramate. ATP + UDP-N-acetylmuramate + L-Alanine <=> ADP + Orthophosphate + UDP-N-acetylmuramoyl-L-alanine (R03193, EC 6.3.2.8). Catalysed by UDP-N-acetylmuramate--alanine ligase: murC (SABB_01865).
- O-Acetyl-L-homoserine <=> L-Cystathionine. O-Acetyl-L-homoserine + L-Cysteine <=> L-Cystathionine + Acetate (R03217, EC 2.5.1.48). Catalysed by cystathionine gamma-synthase: SABB_02270.
- 4-Trimethylammoniobutanal <=> 4-Trimethylammoniobutanoate. 4-Trimethylammoniobutanal + NAD+ + H2O <=> 4-Trimethylammoniobutanoate + NADH + H+ (R03283, EC 1.2.1.3). Catalysed by aldehyde dehydrogenase (NAD+): aldA, SABB_02447.
- 2',3'-Cyclic AMP <=> 3'-AMP. 2',3'-Cyclic AMP + H2O <=> 3'-AMP (R03537, EC 3.1.4.16). Catalysed by 2',3'-cyclic-nucleotide 2'-phosphodiesterase / 3'-nucleotidase: SABB_01696; 2',3'-cyclic-nucleotide 2'-phosphodiesterase: SABB_03304.
- 3'-AMP <=> Adenosine. 3'-AMP + H2O <=> Adenosine + Orthophosphate (R01562, EC 3.1.3.6). Catalysed by 2',3'-cyclic-nucleotide 2'-phosphodiesterase / 3'-nucleotidase: SABB_01696.
- 2',3'-Cyclic UMP <=> 3'-UMP. 2',3'-Cyclic UMP + H2O <=> 3'-UMP (R03538, EC 3.1.4.16). Catalysed by 2',3'-cyclic-nucleotide 2'-phosphodiesterase / 3'-nucleotidase: SABB_01696; 2',3'-cyclic-nucleotide 2'-phosphodiesterase: SABB_03304.
- 3'-UMP <=> Uridine. 3'-UMP + H2O <=> Uridine + Orthophosphate (R01877, EC 3.1.3.6). Catalysed by 2',3'-cyclic-nucleotide 2'-phosphodiesterase / 3'-nucleotidase: SABB_01696.
- Carbamate <=> Carbamoyl phosphate. ATP + Carbamate <=> ADP + Carbamoyl phosphate (R01395, EC 2.7.2.2, 6.3.5.5). Catalysed by carbamate kinase: arcC2, arcC1; carbamoyl-phosphate synthase large subunit: carB; carbamoyl-phosphate synthase small subunit: carA.
- L-Selenocysteine <=> L-Alanine + Hydrogen selenide. L-Selenocysteine + Reduced acceptor <=> Hydrogen selenide + L-Alanine + Acceptor (R03599, EC 4.4.1.16). Catalysed by cysteine desulfurase / selenocysteine lyase: sufS (SABB_00886).
- Glutaminyl-tRNA <=> L-Glutamyl-tRNA(Gln). Glutaminyl-tRNA + L-Glutamate + Orthophosphate + ADP <=> L-Glutamyl-tRNA(Gln) + L-Glutamine + ATP + H2O (R03905, EC 6.3.5.7). Catalysed by aspartyl-tRNA(Asn)/glutamyl-tRNA(Gln) amidotransferase subunit A: gatA (SABB_02325); aspartyl-tRNA(Asn)/glutamyl-tRNA(Gln) amidotransferase subunit B: gatB (SABB_03532); aspartyl-tRNA(Asn)/glutamyl-tRNA(Gln) amidotransferase subunit C: gatC (SABB_02326).
- L-Glutamyl-tRNA(Gln) <=> L-Glutamate. ATP + L-Glutamate + tRNA(Gln) <=> AMP + Diphosphate + L-Glutamyl-tRNA(Gln) (R03651, EC 6.1.1.24). Catalysed by nondiscriminating glutamyl-tRNA synthetase: gltX.
- 2',3'-Cyclic CMP <=> 3'-CMP. 2',3'-Cyclic CMP + H2O <=> 3'-CMP (R03929, EC 3.1.4.16). Catalysed by 2',3'-cyclic-nucleotide 2'-phosphodiesterase / 3'-nucleotidase: SABB_01696; 2',3'-cyclic-nucleotide 2'-phosphodiesterase: SABB_03304.
- 3'-CMP <=> Cytidine. 3'-CMP + H2O <=> Cytidine + Orthophosphate (R02370, EC 3.1.3.6). Catalysed by 2',3'-cyclic-nucleotide 2'-phosphodiesterase / 3'-nucleotidase: SABB_01696.
- O-1-Alk-1-enyl-2-acyl-sn-glycero-3-phosphoethanolamine <=> 1-Alkenyl-2-acylglycerol. O-1-Alk-1-enyl-2-acyl-sn-glycero-3-phosphoethanolamine + H2O <=> 1-Alkenyl-2-acylglycerol + Ethanolamine phosphate (R07381, EC 3.1.4.3). Catalysed by phospholipase C: hlb.
- 5-Hydroxyindoleacetaldehyde <=> 5-Hydroxyindoleacetate. 5-Hydroxyindoleacetaldehyde + NAD+ + H2O <=> 5-Hydroxyindoleacetate + H+ + NADH (R04903, EC 1.2.1.3). Catalysed by aldehyde dehydrogenase (NAD+): aldA, SABB_02447.
- L-Selenocysteine <=> L-Selenocystathionine. O-Phosphorylhomoserine + L-Selenocysteine <=> L-Selenocystathionine + Orthophosphate (R04944, EC 2.5.1.48). Catalysed by cystathionine gamma-synthase: SABB_02270.
- L-Selenocystathionine <=> Selenohomocysteine. L-Selenocystathionine + H2O <=> Selenohomocysteine + Ammonia + Pyruvate (R04941, EC 4.4.1.13). Catalysed by cysteine-S-conjugate beta-lyase: metC.
- Selenohomocysteine <=> L-Selenomethionine. Selenohomocysteine + 5-Methyltetrahydropteroyltri-L-glutamate <=> L-Selenomethionine + Tetrahydropteroyltri-L-glutamate (R09365, EC 2.1.1.13, 2.1.1.14). Catalysed by 5-methyltetrahydropteroyltriglutamate--homocysteine methyltransferase: metE; methionine synthase / methylenetetrahydrofolate reductase (NADH): metH.
- L-Selenomethionine <=> Selenomethionyl-tRNA(Met). ATP + L-Selenomethionine + tRNA(Met) <=> AMP + Diphosphate + Selenomethionyl-tRNA(Met) (R04773, EC 6.1.1.10). Catalysed by methionyl-tRNA synthetase: metG (SABB_02545).
- L-Selenocysteine <=> L-Selenocystathionine. O-Succinyl-L-homoserine + L-Selenocysteine <=> L-Selenocystathionine + Succinate (R04946, EC 2.5.1.48). Catalysed by cystathionine gamma-synthase: SABB_02270.
- 2',3'-Cyclic GMP <=> Guanosine 3'-phosphate. 2',3'-Cyclic GMP + H2O <=> Guanosine 3'-phosphate (R05135, EC 3.1.4.16). Catalysed by 2',3'-cyclic-nucleotide 2'-phosphodiesterase / 3'-nucleotidase: SABB_01696; 2',3'-cyclic-nucleotide 2'-phosphodiesterase: SABB_03304.
- Guanosine 3'-phosphate <=> Guanosine. Guanosine 3'-phosphate + H2O <=> Guanosine + Orthophosphate (R02148, EC 3.1.3.6). Catalysed by 2',3'-cyclic-nucleotide 2'-phosphodiesterase / 3'-nucleotidase: SABB_01696.
- trans-3-Chloroacrylic acid <=> trans-3-Chloroallyl aldehyde. trans-3-Chloroallyl aldehyde + H2O <=> trans-3-Chloroacrylic acid + 2 H+ (R05237, EC 1.2.1.3). Catalysed by aldehyde dehydrogenase (NAD+): aldA, SABB_02447.
- trans-3-Chloroallyl aldehyde <=> trans-3-Chloro-2-propene-1-ol. trans-3-Chloro-2-propene-1-ol + NAD+ <=> trans-3-Chloroallyl aldehyde + NADH + H+ (R05233, EC 1.1.1.1). Catalysed by acetaldehyde dehydrogenase / alcohol dehydrogenase: adhE; alcohol dehydrogenase, propanol-preferring: adh.
- cis-3-Chloroacrylic acid <=> cis-3-Chloroallyl aldehyde. cis-3-Chloroallyl aldehyde + H2O <=> cis-3-Chloroacrylic acid + 2 H+ (R05238, EC 1.2.1.3). Catalysed by aldehyde dehydrogenase (NAD+): aldA, SABB_02447.
- cis-3-Chloroallyl aldehyde <=> cis-3-Chloro-2-propene-1-ol. cis-3-Chloro-2-propene-1-ol + NAD+ <=> cis-3-Chloroallyl aldehyde + NADH + H+ (R05234, EC 1.1.1.1). Catalysed by acetaldehyde dehydrogenase / alcohol dehydrogenase: adhE; alcohol dehydrogenase, propanol-preferring: adh.
- Chloroacetic acid <=> Chloroacetaldehyde. Chloroacetaldehyde + NAD+ + H2O <=> Chloroacetic acid + NADH + H+ (R05286, EC 1.2.1.3). Catalysed by aldehyde dehydrogenase (NAD+): aldA, SABB_02447.
- 4-Chlorocatechol <=> 5-Chloro-2-hydroxymuconic semialdehyde. 4-Chlorocatechol + Oxygen <=> 5-Chloro-2-hydroxymuconic semialdehyde (R05406, EC 1.13.11.2). Catalysed by catechol 2,3-dioxygenase: SABB_00310, SABB_01161.
- L-Allothreonine <=> Glycine. L-Allothreonine <=> Glycine + Acetaldehyde (R06171, EC 4.1.2.48). Catalysed by threonine aldolase: ltaE.
- (R)-Lipoate <=> Lipoyl-AMP. ATP + (R)-Lipoate <=> Diphosphate + Lipoyl-AMP (R07770, EC 6.3.1.20). Catalysed by lipoate---protein ligase: SABB_00995, SABB_01521.
- (S)-2-Aminobutanoate <=> 2-Oxobutanoate. (S)-2-Aminobutanoate + 2-Oxoglutarate <=> 2-Oxobutanoate + L-Glutamate (R10991, EC 2.6.1.42). Catalysed by branched-chain amino acid aminotransferase: ilvE.
- (R)-Lipoate <=> Enzyme N6-(lipoyl)lysine. ATP + (R)-Lipoate + [Lipoyl-carrier protein]-L-lysine <=> Protein N6-(lipoyl)lysine + AMP + Diphosphate (R11143, EC 6.3.1.20). Catalysed by lipoate---protein ligase: SABB_00995, SABB_01521.
- Acyl-[acyl-carrier protein] <=> Acyl phosphate. Acyl-[acyl-carrier protein] + Orthophosphate <=> Acyl phosphate + Acyl-carrier protein (R12240, EC 2.3.1.274). Catalysed by phosphate acyltransferase: plsX (SABB_00277).
- (R)-Lipoate <=> Lipoylprotein. ATP + (R)-Lipoate + Glycine cleavage system H <=> Lipoylprotein + AMP + Diphosphate (R12433, EC 6.3.1.20). Catalysed by lipoate---protein ligase: SABB_00995, SABB_01521.
- Dihydrolipoate <=> Dihydrolipoyl-AMP. ATP + Dihydrolipoate <=> Dihydrolipoyl-AMP + Diphosphate (R12434). Catalysed by lipoate---protein ligase: SABB_00995, SABB_01521.
- Acyl-[acyl-carrier protein] + Malonyl-[acyl-carrier protein] <=> 3-Oxoacyl-[acyl-carrier protein] + CO2 + Acyl-carrier protein (R02768, EC 2.3.1.179). Catalysed by 3-oxoacyl-[acyl-carrier-protein] synthase II: fabF.

Other genes on the map:
- atpB (SABB_03252): ATP synthase subunit a [K02108]
- atpF (SABB_02432): ATP synthase subunit b [K02109]
- atpE (SABB_02433): ATP synthase subunit c [K02110]
- atpA (SABB_02430): ATP synthase subunit alpha [K02111; EC 7.1.2.2, 7.2.2.1]
- atpD (SABB_02428): ATP synthase subunit beta [K02112; EC 7.1.2.2, 7.2.2.1]
- atpH (SABB_02431): ATP synthase subunit delta [K02113]
- atpC (SABB_02427): ATP synthase epsilon chain [K02114]
- atpG (SABB_02429): ATP synthase gamma chain [K02115]
- pbp (SABB_01772): Beta-lactam-inducible penicillin-binding protein [K02545; EC 3.4.16.4]
- nagB (SABB_00620): Glucosamine-6-phosphate deaminase [K02564; EC 3.5.99.6]
- SABB_00910: NADH dehydrogenase-like protein [K03885; EC 1.6.5.9]
- ponA (SABB_00065): penicillin-binding protein 1A [K05366; EC 2.4.99.28, 3.4.16.4]
- SABB_00690: D-alanyl-D-alanine carboxypeptidase (penicillin-binding protein 5/6) [K07258; EC 3.4.16.4]
- SABB_01124: Transaminase [K08969; EC 2.6.1.117]
- sgtA (SABB_01855): Transglycosylase [K12551; EC 2.4.99.28]
- SABB_02599: penicillin-binding protein 1 [K12552; EC 3.4.-.-]
- SABB_00472: penicillin-binding protein 3 [K12553; EC 3.4.-.-]
- SABB_06083: thiosulfate dehydrogenase (quinone) large subunit [K16937; EC 1.8.5.2]
- SABB_00937: fumarylacetoacetate hydrolase domain-containing protein [K29029; EC 5.3.2.2]

Name of this pathway: Metabolic pathways - Staphylococcus aureus Bmb9393 (MRSA)
KEGG pathway saur01100

Modules complete in this genome:
- Valine/isoleucine biosynthesis, pyruvate => valine / 2-oxobutanoate => isoleucine (M00019)
- Cysteine biosynthesis, serine => cysteine (M00021)
- Shikimate pathway, phosphoenolpyruvate + erythrose-4P => chorismate (M00022)
- Tryptophan biosynthesis, chorismate => tryptophan (M00023)
- Riboflavin biosynthesis, plants and bacteria, GTP => riboflavin/FMN/FAD (M00125)
- Tetrahydrofolate biosynthesis, GTP => THF (M00126)
- C10-C20 isoprenoid biosynthesis, bacteria (M00364)
- De novo purine biosynthesis, PRPP + glutamine => IMP (M00048)
- Adenine ribonucleotide biosynthesis, IMP => ADP,ATP (M00049)
- Guanine ribonucleotide biosynthesis, IMP => GDP,GTP (M00050)
- Pyrimidine ribonucleotide biosynthesis, UMP => UDP/UTP,CDP/CTP (M00052)
- Deoxyribonucleotide biosynthesis, ADP/GDP/CDP/UDP => dATP/dGTP/dCTP/dUTP (M00053)
- beta-Oxidation, acyl-CoA synthesis (M00086)
- C1-unit interconversion, prokaryotes (M00140)
- Formaldehyde assimilation, ribulose monophosphate pathway (M00345)
- Histidine degradation, histidine => N-formiminoglutamate => glutamate (M00045)
- Citrate cycle, first carbon oxidation, oxaloacetate => 2-oxoglutarate (M00010)
- Citrate cycle, second carbon oxidation, 2-oxoglutarate => oxaloacetate (M00011)
- Glycolysis, core module involving three-carbon compounds (M00002)
- Gluconeogenesis, oxaloacetate => fructose-6P (M00003)
- Pentose phosphate pathway (Pentose phosphate cycle) (M00004)
- PRPP biosynthesis, ribose-5P => PRPP (M00005)
- Pentose phosphate pathway, oxidative phase, glucose-6P => ribulose-5P (M00006)
- Glycolysis (Embden-Meyerhof pathway), glucose => pyruvate (M00001)
- Menaquinone biosynthesis, chorismate (+ polyprenyl-PP) => menaquinol (M00116)
- Pantothenate biosynthesis, valine/L-aspartate => pantothenate (M00119)
- Pentose phosphate pathway, non-oxidative phase, fructose-6P => ribose-5P (M00007)
- Citrate cycle (TCA cycle, Krebs cycle) (M00009)
- Methionine biosynthesis, aspartate => homoserine => methionine (M00017)
- Threonine biosynthesis, aspartate => homoserine => threonine (M00018)
- Coenzyme A biosynthesis, pantothenate => CoA (M00120)
- Biotin biosynthesis, pimeloyl-ACP/CoA => biotin (M00123)
- UDP-Glc biosynthesis, Glc => UDP-Glc (M00549)
- Betaine biosynthesis, choline => betaine (M00555)
- Glycine cleavage system (M00621)
- Cytochrome aa3-600 menaquinol oxidase (M00416)
- Isoleucine biosynthesis, threonine => 2-oxobutanoate => isoleucine (M00570)
- F-type ATPase, prokaryotes and chloroplasts (M00157)
- Biotin biosynthesis, BioW pathway, pimelate => pimeloyl-CoA => biotin (M00577)
- Phosphate acetyltransferase-acetate kinase pathway, acetyl-CoA => acetate (M00579)
- Pentose phosphate pathway, archaea, fructose-6P => ribose-5P (M00580)
- Leucine biosynthesis, 2-oxoisovalerate => 2-oxoisocaproate (M00432)
- Fatty acid biosynthesis, initiation (M00082)
- Fatty acid biosynthesis, elongation (M00083)
- Pyruvate oxidation, pyruvate => acetyl-CoA (M00307)
- Arginine biosynthesis, ornithine => arginine (M00844)
- Staphyloferrin B biosynthesis, L-serine => staphyloferrin B (M00875)
- Staphyloferrin A biosynthesis, L-ornithine => staphyloferrin A (M00876)
- Lipoic acid biosynthesis, animals and bacteria, octanoyl-ACP => dihydrolipoyl-H => dihydrolipoyl-E2 (M00883)
- Molybdenum cofactor biosynthesis, GTP => molybdenum cofactor (M00880)
- Pyrimidine deoxyribonucleotide biosynthesis, UDP => dTTP (M00938)
- UDP-L-FucNAc biosynthesis, UDP-GlcNAc => UDP-L-FucNAc (M00923)
- Staphylopine biosynthesis, L-histidine => staphylopine (M00949)
- Proline degradation, proline => glutamate (M00970)
- Proline metabolism (M00972)
- Heme biosynthesis, bacteria, glutamyl-tRNA => coproporphyrin III => heme (M00926)
- UDP-GlcNAc biosynthesis, prokaryotes, Fru-6P => UDP-GlcNAc (M00909)
- Pyridoxal phosphate biosynthesis, R5P + glyceraldehyde-3P + glutamine => pyridoxal-P (M00916)
- Thiamine salvage pathway, HMP/HET => TMP (M00899)
- UDP-MurNAc biosynthesis, Fru-6P => UDP-MurNAc (M00995)
- PreQ1 biosynthesis, GTP => 7-Aminomethyl-7-deazaguanine (M00988)
- UDP-ManNAcA biosynthesis, UDP-GlcNAc => UDP-ManNAcA (M01014)
- Staphyloxanthin biosynthesis, bacteria, farnesyl-PP => staphyloxanthin (M01038)

Related pathways:
- Glycolysis / Gluconeogenesis; Citrate cycle (TCA cycle); Pentose phosphate pathway; Pentose and glucuronate interconversions; Fructose and mannose metabolism; Galactose metabolism; Ascorbate and aldarate metabolism; Fatty acid biosynthesis; Fatty acid degradation; Ubiquinone and other terpenoid-quinone biosynthesis; Oxidative phosphorylation; Arginine biosynthesis; Purine metabolism; Pyrimidine metabolism; Alanine, aspartate and glutamate metabolism; Glycine, serine and threonine metabolism; Monobactam biosynthesis; Cysteine and methionine metabolism; Valine, leucine and isoleucine degradation; Valine, leucine and isoleucine biosynthesis; Lysine biosynthesis; Lysine degradation; Arginine and proline metabolism; Histidine metabolism; Tyrosine metabolism; Phenylalanine metabolism; Benzoate degradation; Tryptophan metabolism; Phenylalanine, tyrosine and tryptophan biosynthesis; Novobiocin biosynthesis; beta-Alanine metabolism; Taurine and hypotaurine metabolism; Selenocompound metabolism; Cyanoamino acid metabolism; D-Amino acid metabolism; Glutathione metabolism; Starch and sucrose metabolism; Amino sugar and nucleotide sugar metabolism; Streptomycin biosynthesis; O-Antigen nucleotide sugar biosynthesis; O-Antigen repeat unit biosynthesis; Exopolysaccharide biosynthesis; Peptidoglycan biosynthesis; Teichoic acid biosynthesis; Glycerolipid metabolism; Inositol phosphate metabolism; Glycerophospholipid metabolism; alpha-Linolenic acid metabolism; Pyruvate metabolism; Xylene degradation; Chloroalkane and chloroalkene degradation; Naphthalene degradation; Glyoxylate and dicarboxylate metabolism; Propanoate metabolism; Styrene degradation; Butanoate metabolism; C5-Branched dibasic acid metabolism; One carbon pool by folate; Methane metabolism; Carbon fixation by Calvin cycle; Other carbon fixation pathways; Thiamine metabolism; Riboflavin metabolism; Vitamin B6 metabolism; Nicotinate and nicotinamide metabolism; Pantothenate and CoA biosynthesis; Biotin metabolism; Lipoic acid metabolism; Folate biosynthesis; Porphyrin metabolism; Terpenoid backbone biosynthesis; Carotenoid biosynthesis; Pinene, camphor and geraniol degradation; Nitrogen metabolism; Sulfur metabolism; Biosynthesis of various other secondary metabolites; Biosynthesis of various antibiotics; Biosynthesis of various plant secondary metabolites
